One subsystem of SRR9205807.asm1 (Gibbons-Lab/2021_microbiome_course_data), a genome-scale metabolic model of an organism or community that the file does not name: 51 reactions and 35 genes.
The model file names no subsystems; reactions are grouped by the subsystem or pathway that their identifiers have in BiGG, VMH, KEGG or MetaCyc, so a group may be only a fragment of its pathway.

- Calcium [cytosol] + Sodium [periplasm] ⇌ Calcium [periplasm] + Sodium [cytosol]. Calcium / sodium antiporter (1:1), encoded by k141_2_46.
- ATP [cytosol] + Fe2+ [periplasm] + H2O [cytosol] → ADP [cytosol] + Fe2+ [cytosol] + H+ [cytosol] + Phosphate [cytosol]. Iron (II) transport via ABC system (periplasm), encoded by k141_27_44 or (k141_58_142 and k141_62_336).
- 4 Fe2+ + 4 H+ + O2 → 4 Iron (Fe3+) + 2 H2O in the cytosol. Ferroxidase (EC 1.16.3.1), encoded by k141_62_119.
- Fe2+ [periplasm] + H+ [periplasm] → Fe2+ [cytosol] + H+ [cytosol]. Iron (II) transport in via proton symport (periplasm), encoded by k141_67_90.
- Fe2+ [periplasm] → Fe2+ [cytosol]. Iron (+2) transport in via permease (no H+), encoded by k141_2_45.
- ATP [cytosol] + Fe(III)dicitrate [periplasm] + H2O [cytosol] → ADP [cytosol] + 2 Citrate [cytosol] + Iron (Fe3+) [cytosol] + H+ [cytosol] + Phosphate [cytosol]. Iron transport from ferric-dicitrate via ABC system (periplasm), encoded by k141_33_5 or (k141_62_336 and k141_62_337).
- ATP [cytosol] + Fe-enterobactin [periplasm] + H2O [cytosol] → ADP [cytosol] + Fe-enterobactin [cytosol] + H+ [cytosol] + Phosphate [cytosol]. Fe-enterobactin transport via ABC system (periplasm) (EC 3.6.3.34), encoded by k141_62_336 and k141_62_337.
- 2 Fe-enterobactin + Reduced FMN → 2 Enterochelin + 2 Fe2+ + FMN C17H19N4O9P + 2 H+ in the cytosol. Fe-enterobactin reduction (Fe(III)-unloading), no gene assigned.
- Enterochelin [periplasm] + H+ [periplasm] → Enterochelin [extracellular space] + H+ [cytosol]. Enterochelin transport (secretion periplasm), no gene assigned.
- 4 Fe2+ + 4 H+ + O2 → 4 Iron (Fe3+) + 2 H2O in the periplasm. Ferroxidase (EC 1.16.3.1), no gene assigned.
- ATP [cytosol] + Iron (Fe3+) [periplasm] + H2O [cytosol] → ADP [cytosol] + Iron (Fe3+) [cytosol] + H+ [cytosol] + Phosphate [cytosol]. Iron (III) transport via ABC system (periplasm to cytoplasm) (EC 3.6.3.30), encoded by k141_58_46 or (k141_33_5 and k141_58_46).
- ATP [cytosol] + H2O [cytosol] + Mercury charged 2 [cytosol] → ADP [cytosol] + H+ [cytosol] + Mercury charged 2 [periplasm] + Phosphate [cytosol]. Mercury (Hg+2) ABC transporter (periplasm), encoded by k141_62_198 or k141_62_93.
- Magnesium [periplasm] → Magnesium [cytosol]. Magnesium (+2) transport in via diffusion, encoded by k141_20_157.
- ATP [cytosol] + H2O [cytosol] + Magnesium [periplasm] → ADP [cytosol] + H+ [cytosol] + Magnesium [cytosol] + Phosphate [cytosol]. Magnesium (Mg+2) ABC transporter (ubtake, periplasm) (EC 3.6.3.2), encoded by k141_2_202 or k141_9_86.
- Nitrous oxide [periplasm] ⇌ Nitrous oxide [cytosol]. Nitrious oxide transport (diffusion), spontaneous (no gene).
- 2 H+ [periplasm] + Sodium [cytosol] → 2 H+ [cytosol] + Sodium [periplasm]. Sodium proton antiporter (H:NA is 2) (periplasm), encoded by k141_2_168.
- H+ [periplasm] + Sodium [cytosol] → H+ [cytosol] + Sodium [periplasm]. Sodium transport out via proton antiport (cytoplasm to periplasm), encoded by k141_2_131 or k141_67_42.
- Ammonium [periplasm] ⇌ Ammonium [cytosol]. Ammonia reversible transport (periplasm), spontaneous (no gene).
- O2 [periplasm] ⇌ O2 [cytosol]. O2 transport via diffusion (periplasm), spontaneous (no gene).
- H+ [periplasm] + Phosphate [periplasm] → H+ [cytosol] + Phosphate [cytosol]. Phosphate reversible transport via symport (periplasm), no gene assigned.
- ATP [cytosol] + H2O [cytosol] + Salmochelin-S4-Fe-III [periplasm] → ADP [cytosol] + H+ [cytosol] + Phosphate [cytosol] + Salmochelin-S4-Fe-III [cytosol]. Salmochelin S4 Fe III transport via ABC system periplasm, encoded by k141_62_336 and k141_62_337.
- FADH2 + 2 Salmochelin-S4-Fe-III → FAD + 2 Fe2+ + 4 H+ + 2 Salmochelin-S4 in the cytosol. Salmochelin S4 Fe III reduction Fe III unloading, no gene assigned.
- H+ [periplasm] + Salmochelin-S4 [periplasm] → H+ [cytosol] + Salmochelin-S4 [extracellular space]. Salmochelin S4 transport secretion periplasm, no gene assigned.
- H+ [periplasm] + Sulfate [periplasm] → H+ [cytosol] + Sulfate [cytosol]. Sulfate transport in via proton symport (periplasm to cytoplasm), encoded by k141_67_55.
- ATP [cytosol] + H2O [cytosol] + Sulfate [periplasm] → ADP [cytosol] + H+ [cytosol] + Phosphate [cytosol] + Sulfate [cytosol]. Sulfate transport via ABC system (periplasm) (EC 3.6.3.25), encoded by k141_36_28 or k141_40_202.
- ATP [cytosol] + H2O [cytosol] + Thiosulfate [periplasm] → ADP [cytosol] + H+ [cytosol] + Phosphate [cytosol] + Thiosulfate [cytosol]. Thiosulfate transport via ABC system (periplasm) (EC 3.6.3.25), encoded by k141_36_28 or k141_40_202.
- ATP [cytosol] + Cadmium [cytosol] + H2O [cytosol] → ADP [cytosol] + Cadmium [periplasm] + H+ [cytosol] + Phosphate [cytosol]. Cadmium (Cd+2) ABC transporter (periplasm) (EC 3.6.3.3, 3.6.3.46), encoded by k141_62_198 or k141_62_93.
- Cadmium [periplasm] → Cadmium [cytosol]. Cadmium (+2) transport in via permease (no H+), encoded by k141_2_45.
- Cadmium [cytosol] + H+ [periplasm] → Cadmium [periplasm] + H+ [cytosol]. Cadmium (Cd+2) transport out via proton antiport (periplasm), encoded by k141_62_34.
- 2 Chloride [cytosol] + H+ [periplasm] → 2 Chloride [periplasm] + H+ [cytosol]. Chloride transport out via proton antiport (2:1) (periplasm), encoded by k141_22_84.
- Chloride [periplasm] → Chloride [cytosol]. Chloride ion transport in via diffusion (periplasm), encoded by k141_22_84.
- ATP [cytosol] + Co2+ [cytosol] + H2O [cytosol] → ADP [cytosol] + Co2+ [periplasm] + H+ [cytosol] + Phosphate [cytosol]. Cobalt (Co+2) ABC transporter (periplasm), encoded by k141_22_15 or k141_62_198 or k141_62_93.
- Co2+ [periplasm] → Co2+ [cytosol]. Cobalt transport in via permease (no H+), encoded by k141_20_157 or k141_2_45.
- Co2+ [cytosol] + H+ [periplasm] → Co2+ [periplasm] + H+ [cytosol]. Cobalt (Co+2) transport out via proton antiport (periplasm), encoded by k141_62_34.
- ATP [cytosol] + Co2+ [periplasm] + H2O [cytosol] → ADP [cytosol] + Co2+ [cytosol] + H+ [cytosol] + Phosphate [cytosol]. Cobalt II transport via ABC system periplasm I, encoded by k141_22_15 or k141_62_88.
- ATP [cytosol] + Copper [cytosol] + H2O [cytosol] → ADP [cytosol] + Copper [periplasm] + H+ [cytosol] + Phosphate [cytosol]. Copper (Cu+2) ABC transporter (periplasm) (EC 3.6.3.4), encoded by k141_62_198 or k141_62_93.
- Copper [periplasm] → Copper [cytosol]. Copper transport in via permease (no H+), encoded by k141_2_45.
- ATP [cytosol] + H2O [cytosol] + Potassium [periplasm] → ADP [cytosol] + H+ [cytosol] + Potassium [cytosol] + Phosphate [cytosol]. Potassium ABC transporter (periplasm) (EC 3.6.3.10, 3.6.3.12), encoded by (k141_62_197 and k141_62_198) or (k141_62_197 and k141_62_198 and k141_62_199) or (k141_62_197 and k141_62_198 and k141_62_201).
- H+ [periplasm] + Potassium [cytosol] → H+ [cytosol] + Potassium [periplasm]. Potassium transport out via proton antiport (periplasm), encoded by k141_39_14 or k141_62_445.
- H+ [periplasm] + Potassium [periplasm] → H+ [cytosol] + Potassium [cytosol]. Potassium transport in via proton symport (periplasm), encoded by k141_58_137 or k141_9_36 or (k141_58_137 and k141_9_36).
- H+ [periplasm] + Manganese [cytosol] → H+ [cytosol] + Manganese [periplasm]. Manganese (Mn+2) transport out via proton antiport (periplasm), encoded by k141_62_34.
- Manganese [periplasm] → Manganese [cytosol]. Manganese transport in via permease (no H+), encoded by k141_2_45.
- ATP [cytosol] + H2O [cytosol] + Manganese [periplasm] → ADP [cytosol] + H+ [cytosol] + Manganese [cytosol] + Phosphate [cytosol]. Manganese Mn2 transport via ABC system periplasm (EC 3.6.3.35), encoded by k141_40_79 or k141_58_202 or (k141_58_142 and k141_58_202) or (k141_58_142 and k141_62_336).
- ATP [cytosol] + H2O [cytosol] + Nickel [cytosol] → ADP [cytosol] + H+ [cytosol] + Nickel [periplasm] + Phosphate [cytosol]. Nickle (Ni+2) ABC transporter (periplasm) (EC 3.6.3.24), encoded by k141_62_198 or k141_62_93.
- Nickel [periplasm] → Nickel [cytosol]. Nickel (+2) transport in via permease (no H+), encoded by k141_20_157.
- H+ [periplasm] + Nickel [cytosol] → H+ [cytosol] + Nickel [periplasm]. Nickle (Ni+2) transport out via proton antiport (periplasm), encoded by k141_62_34.
- ATP [cytosol] + H2O [cytosol] + Nickel [periplasm] → ADP [cytosol] + H+ [cytosol] + Nickel [cytosol] + Phosphate [cytosol]. Nickel transport via ABC system (uptake, periplasm) (EC 3.6.3.24), encoded by k141_22_15 or k141_58_226.
- ATP [cytosol] + H2O [cytosol] + Zinc [cytosol] → ADP [cytosol] + H+ [cytosol] + Phosphate [cytosol] + Zinc [periplasm]. Zinc (Zn+2) ABC transporter, efflux (periplasm) (EC 3.6.3.5), encoded by k141_62_198 or k141_62_93.
- Zinc [periplasm] → Zinc [cytosol]. Zinc transport in via permease (no H+), encoded by k141_2_45.
- H+ [periplasm] + Zinc [cytosol] → H+ [cytosol] + Zinc [periplasm]. Zinc (Zn+2) transport out via proton antiport (periplasm), encoded by k141_62_34.
- ATP [cytosol] + H2O [cytosol] + Zinc [periplasm] → ADP [cytosol] + H+ [cytosol] + Phosphate [cytosol] + Zinc [cytosol]. Zinc (Zn+2) transport via ABC system (periplasm) (EC 3.6.3.5), encoded by k141_40_79 or k141_58_202 or (k141_58_142 and k141_58_202).

Subsystem: Inorganic Ion Transport and Metabolism